749551.3 (emmamglass/ProbioticsAndWomensHealth): Porphyrin and chlorophyll metabolism
Organism: Centipeda artemidis F0399
40 reactions and 44 genes.
The model file names no subsystems; reactions are grouped by the subsystem or pathway that their identifiers have in BiGG, VMH, KEGG or MetaCyc, so a group may be only a fragment of its pathway.
Identifiers like selt:BCS37_04960 are KEGG genes, often of other species, which seem to stand in for this genome's matching genes.

1. precorrin-8X methylmutase, EC 5.4.1.2, 5.4.99.60
   Cobalt-precorrin 8 <-> Cobyrinate + H+  (cytosol)
   Genes: selt:BCS37_04960

2. Cobyrinate:L-Glutamine Amido-Ligase (Adp-Forming), EC 6.3.5.11
   2 H2O + 2 ATP + 2 L-Glutamine + Cobyrinate <-> Cob(II)yrinate diamide + 2 ADP + 2 Phosphate + 2 L-Glutamate + 2 H+  (cytosol)
   Genes: sele:ADJ74_00270

3. rxn06887, EC 6.3.5.9
   2 H2O + 2 ATP + 2 L-Glutamine + Hydrogenobyrinate <-> Hydrogenobyrinate diamide + 2 ADP + 2 Phosphate + 2 L-Glutamate + 2 H+  (cytosol)
   Genes: sele:ADJ74_00270

4. adenosylcobyric acid synthase (glutamine-hydrolysing), EC 6.3.5.10
   4 H2O + 4 ATP + 4 L-Glutamine + Adenosyl cobyrinate diamide <-> Adenosylcobyric acid + 4 ADP + 4 Phosphate + 4 L-Glutamate + 4 H+  (cytosol)
   Genes: selt:BCS37_04975

5. Adenosylcobinamide-Phosphate Synthase, EC 6.3.1.10
   (R)-1-Aminopropan-2-yl phosphate + ATP + Adenosylcobyric acid <-> ADP + Phosphate + H+ + Adenosyl cobinamide phosphate  (cytosol)
   Genes: selt:BCS37_04980

6. rxn04413, EC 2.7.1.156
   Adenosyl cobinamide + GTP <-> GDP + Adenosyl cobinamide phosphate + H+  (cytosol)
   Genes: sele:ADJ74_00265

7. Adenosyl cobinamide phosphate guanyltransferase, EC 2.7.7.62
   GTP + Adenosyl cobinamide phosphate <-> Adenosylcobinamide-GDP + PPi  (cytosol)
   Genes: sele:ADJ74_00265

8. Cobs, EC 2.7.8.26
   alpha-Ribazole + Adenosylcobinamide-GDP <-> H+ + GMP + Calomide  (cytosol)
   Genes: selo:AXE86_10015

9. Atp:Cob(I)Alamin Co-Beta-Adenosyltransferase, EC 2.5.1.17
   Cbl + ATP <-> Calomide + Triphosphate  (cytosol)
   Genes: selt:BCS37_09160 or selt:BCS37_05295 or selo:AXE86_11335

10. ATP:cobinamide Cobeta-adenosyltransferase, EC 2.5.1.17
   Cobinamide + ATP <-> Triphosphate + Adenosyl cobinamide  (cytosol)
   Genes: selt:BCS37_09160 or selt:BCS37_05295 or selo:AXE86_11335

11. ATP:cob(I)yrinic acid-a,c-diamide Cobeta-adenosyltransferase, EC 2.5.1.17
   Cob(I)yrinate diamide + ATP <-> Adenosyl cobyrinate diamide + Triphosphate  (cytosol)
   Genes: selt:BCS37_09160 or selt:BCS37_05295 or selo:AXE86_11335

12. Adenosyl cobinamide kinase, EC 2.7.1.156
   Adenosyl cobinamide + ATP <-> Adenosyl cobinamide phosphate + ADP + H+  (cytosol)
   Genes: sele:ADJ74_00265

13. adenosylcobyric acid:(R)-1-aminopropan-2-ol ligase (ADP-forming), EC 6.3.1.10
   1-Aminopropan-2-ol + ATP + Adenosylcobyric acid <-> ADP + Phosphate + H+ + Adenosyl cobinamide  (cytosol)
   Genes: selt:BCS37_04980

14. Hydrogenobyrinic-Acid-A,C-Diamide:Cobalt Cobalt-Ligase (Adp-Forming), EC 6.6.1.2
   H2O + ATP + Co2+ + Hydrogenobyrinate diamide <-> ADP + Phosphate + 5 H+ + Cob(II)yrinate diamide  (cytosol)
   Genes: ssg:Selsp_1206

15. Precorrin 8X 11,12-methylmutase, EC 5.4.1.2, 5.4.99.61
   Precorrin 8 + 3 H+ <-> Hydrogenobyrinate  (cytosol)
   Genes: selt:BCS37_04960

16. threonine-phosphate synthase, EC 2.7.1.-, 2.7.1.177
   L-Threonine + ATP <-> L-Threonine phosphate + ADP + H+  (cytosol)
   Genes: sele:ADJ74_00245

17. Magnesium-protoporphyrin IX chelatase, EC 6.6.1.1
   Mg + Protoporphyrin + H2O + ATP <-> Mg-protoporphyrin IX + ADP + Phosphate + 3 H+  (cytosol)
   Genes: selt:BCS37_03880 or selt:BCS37_03885 or tid:Thein_1998

18. precorrin-6Y:NADP+ oxidoreductase, EC 1.3.1.54
   Precorrin 6B + NADP <-> Precorrin 6A + NADPH + H+  (cytosol)
   Genes: selt:BCS37_04955

19. S-Adenosyl-L-methionine:precorrin-3B C17-methyltransferase, EC 2.1.1.131
   Precorrin 3B + S-Adenosyl-L-methionine <-> Precorrin 4 + S-Adenosyl-homocysteine + 2 H+  (cytosol)
   Genes: selt:BCS37_04950

20. S-Adenosyl-L-methionine:precorrin-4 C20-methyltransferase, EC 2.1.1.130
   Precorrin 2 + S-Adenosyl-L-methionine <-> Precorrin 3A + S-Adenosyl-homocysteine + H+  (cytosol)
   Genes: rsp:RSP_2826 or selt:BCS37_10410

21. S-adenosyl-L-methionine:cobalt-factor-II C20-methyltransferase, EC 2.1.1.151
   Cobalt-precorrin 2 + S-Adenosyl-L-methionine <-> Cobalt-factor III + S-Adenosyl-homocysteine + H+  (cytosol)
   Genes: rsp:RSP_2826 or selt:BCS37_10410

22. S-Adenosyl-L-Methionine:Cobalt-Precorrin-5B (C1)-Methyltransferase, EC 2.1.1.195
   S-Adenosyl-L-methionine + Cobalt-precorrin 5B <-> S-Adenosyl-homocysteine + H+ + Cobalt-precorrin 6  (cytosol)
   Genes: fpr:FP2_02770 or selt:BCS37_04925 or fpa:FPR_29210 or fpra:CG447_11805 or pth:PTH_0951

23. precorrin-3B C17-methyltransferase, EC 2.1.1.131
   Cobalt-precorrin 3 + S-Adenosyl-L-methionine <-> Cobalt-precorrin 4 + S-Adenosyl-homocysteine + H+  (cytosol)
   Genes: selt:BCS37_04950

24. Uroporphyrinogen Methyltransferase, EC 2.1.1.107
   2 S-Adenosyl-L-methionine + UroporphyrinogenIII <-> 2 S-Adenosyl-homocysteine + H+ + Precorrin 2  (cytosol)
   Genes: vba:IMCC26134_07200 or selt:BCS37_05750

25. S-adenosyl-L-methionine:precorrin-4 C11 methyltransferase, EC 2.1.1.133
   S-Adenosyl-L-methionine + Precorrin 4 <-> Precorrin 5 + S-Adenosyl-homocysteine + H+  (cytosol)
   Genes: selt:BCS37_04940

26. Precorrin-4 C11-Methyltransferase, EC 2.1.1.133
   S-Adenosyl-L-methionine + Cobalt-precorrin 4 <-> S-Adenosyl-homocysteine + Cobalt-precorrin 5  (cytosol)
   Genes: selt:BCS37_04940

27. Cobalt-Precorrin5A Hydrolase, EC 3.7.1.12
   Cobalt-precorrin 5 + H2O <-> Acetaldehyde + Cobalt-precorrin 5B + H+  (cytosol)
   Genes: selt:BCS37_04945

28. S-Adenosyl-L-methionine:uroporphyrin-III C-methyltransferase, EC 1.3.1.76
   NAD + Precorrin 2 <-> NADH + 2 H+ + Sirohydrochlorin  (cytosol)
   Genes: selt:BCS37_05765

29. Anaerobic Cobalt Chelatase, EC 4.99.1.3
   Co2+ + Sirohydrochlorin <-> 2 H+ + Cobalt-precorrin 2  (cytosol)
   Genes: selt:BCS37_08030 or vbc:C5Q97_14600 or kal:KALB_1452

30. Sirohydrochlorin Ferrochelatase, EC 4.99.1.4
   Fe2+ + Sirohydrochlorin <-> Siroheme + 2 H+  (cytosol)
   Genes: selt:BCS37_05765

31. precorrin-6A reductase, EC 1.3.1.54
   Cobalt-precorrin 6 + NADPH + 2 H+ <-> Cobalt-precorrin 6B + NADP  (cytosol)
   Genes: selt:BCS37_04955

32. (S)-4-Amino-5-oxopentanoate 4,5-aminomutase, EC 5.4.3.8
   L-Glutamate1-semialdehyde <-> 5-Aminolevulinate  (cytosol)
   Genes: snr:SNOUR_37845 or selo:AXE86_00090 or selt:BCS37_02250

33. 5-Aminolevulinate hydro-lyase(adding 5-aminolevulinate and, EC 4.2.1.24
   2 5-Aminolevulinate -> Porphobilinogen + 2 H2O + H+  (cytosol)
   Genes: selt:BCS37_05745

34. (4-[2-carboxyethyl]-3-[carboxymethyl]pyrrol-2-yl)methyltransferase (hydrolysing), EC 2.5.1.61, 4.3.1.8
   H2O + 4 Porphobilinogen -> 4 NH3 + Hydroxymethylbilane  (cytosol)
   Genes: selt:BCS37_05755

35. Hydroxymethylbilane hydro-lyase(cyclizing), EC 4.2.1.75
   Hydroxymethylbilane <-> UroporphyrinogenIII + H2O  (cytosol)
   Genes: vba:IMCC26134_07200 or selt:BCS37_05750

36. Uroporphyrinogen Iii Decarboxylase, EC 4.1.1.37
   4 H+ + UroporphyrinogenIII -> 4 CO2 + CoproporphyrinogenIII  (cytosol)
   Genes: selt:BCS37_01690

37. Coproporphyrinogen-Iii:S-Adenosyl-L-Methionine Oxidoreductase(Decarboxylating), EC 1.3.98.3, 1.3.99.22
   CoproporphyrinogenIII + 2 S-Adenosyl-L-methionine <-> 2 L-Methionine + ProtoporphyrinogenIX + 2 5'-Deoxyadenosine + 2 CO2  (cytosol)
   Genes: sele:ADJ74_08030 or selt:BCS37_10430 or tab:CIG75_14840

38. CobT, EC 2.4.2.21
   Dimethylbenzimidazole + Nicotinate ribonucleotide <-> H+ + Niacin + alpha-Ribazole 5'-phosphate  (cytosol)
   Genes: bpl:BURPS1106A_1037 or bpsa:BBU_1201 or selo:AXE86_00830

39. alpha-ribazole 5-phosphate phosphatase, EC 3.1.3.73
   alpha-Ribazole 5'-phosphate + H2O -> alpha-Ribazole + Phosphate  (cytosol)
   Genes: selt:BCS37_04995

40. RXN-10642, EC 4.1.1.37
   UroporphyrinogenI + 4 H+ -> CoproporphyrinogenI + 4 CO2  (cytosol)
   Genes: selt:BCS37_01690

Genes: selt:BCS37_04945, selt:BCS37_04960, sele:ADJ74_08030, selt:BCS37_10430, tab:CIG75_14840, sele:ADJ74_00270, rsp:RSP_2826, selt:BCS37_10410, sele:ADJ74_00245, sele:ADJ74_00265, selt:BCS37_03880, selt:BCS37_03885, tid:Thein_1998, selt:BCS37_04955, selt:BCS37_09160, selt:BCS37_05295, selo:AXE86_11335, selt:BCS37_08030, vbc:C5Q97_14600, kal:KALB_1452, fpr:FP2_02770, selt:BCS37_04925, fpa:FPR_29210, fpra:CG447_11805, pth:PTH_0951, selt:BCS37_04975, selt:BCS37_04950, selt:BCS37_04995, snr:SNOUR_37845, selo:AXE86_00090, selt:BCS37_02250, vba:IMCC26134_07200, selt:BCS37_05750, selt:BCS37_05745, bpl:BURPS1106A_1037, bpsa:BBU_1201, selo:AXE86_00830, selt:BCS37_05755, selo:AXE86_10015, selt:BCS37_04980, ssg:Selsp_1206, selt:BCS37_05765, selt:BCS37_04940, selt:BCS37_01690